Pseudomonas aeruginosa UCBPP-PA14 (sidrho/Capstone-modeling): Glycolysis / Gluconeogenesis
Organism: Pseudomonas aeruginosa UCBPP-PA14
18 reactions and 18 genes.

- L-Lactate + Ubiquinone-8 => Pyruvate + Ubiquinol-8 in the default. L-Lactate dehydrogenase (ubiquinone) (EC 1.1.2.3), encoded by lldD [PA14_63090] or lldA [PA14_33860]. MetaNetX MNXR55668. *PY 06/11/14 Changed rightarrow to rightarrow *JAB 04/16/14 - fixed ub8 ref; ASB 03/25/14 - tentative subsystem assignment; JAB 01/31/14 - switched reaction directionality to Lactate geq Pyruvate
- L-Lactate + Ubiquinone-9 => Ubiquinol-9 + Pyruvate in the default. L-Lactate dehydrogenase (ubiquinone), encoded by lldD [PA14_63090] or lldA [PA14_33860]. *PY 06/11/14 Changed rightarrow to rightarrow *JAB 04/16/14 - ub8gequb9 fix; ASB 03/25/14 - tentative subsystem assignment; JAB 01/31/14 - switched reaction directionality to Lactate geq Pyruvate
- Acetaldehyde + Ubiquinol-8 => Ethanol + Ubiquinone-8 in the default. alcohol dehydrogenase (ethanol, ubq8), encoded by adhA [PA14_71630] or (exaA [PA14_38860] and exaB [PA14_38850]). *ASB 03/28/14 - tentative subsystem assigment
- D-fructose-1,6-bisphosphate <=> Glycerone-phosphate + Glyceraldehyde3-phosphate in the default. Fructose-bisphosphate aldolase (EC 4.1.2.13), encoded by fda [PA14_07230]. Rhea 14729, 14730; KEGG R01068; MetaNetX MNXR13125.
- Glyceraldehyde3-phosphate <=> Glycerone-phosphate in the default. Triose-phosphate isomerase (EC 5.3.1.1), encoded by tpiA [PA14_62830]. Rhea 18585, 18586; KEGG R01015; MetaNetX MNXR51088.
- H2O + NADP + Glyceraldehyde3-phosphate => NADPH + 2 H+ + 3-Phosphoglycerate in the default. glyceraldehyde-3-phosphate dehydrogenase (NADP) (EC 1.2.1.13, 1.2.1.59), encoded by gapB [PA14_34600] or gapA [PA14_25250]. KEGG R01058. *JAB 06/25/14 - correct cofactor
- ATP + H+ + 3-Phosphoglycerate <=> ADP + 1,3-Bisphospho-D-glycerate in the default. Phosphoglycerate kinase (EC 2.7.2.3), encoded by pgk [PA14_07190]. Rhea 14801, 14802; KEGG R01512; MetaNetX MNXR4189.
- NAD + Phosphate + Glyceraldehyde3-phosphate <=> NADH + 1,3-Bisphospho-D-glycerate in the default. Glyceraldehyde-3-phosphate dehydrogenase (EC 1.2.1.12, 1.2.1.13, 1.2.1.59), encoded by gapA [PA14_22890]. Rhea 10300, 10301; KEGG R01061; MetaNetX MNXR50924. *JAB 06/25/14 - correct cofactor
- 2-Phospho-D-glycerate <=> 3-Phosphoglycerate in the default. Phosphoglycerate mutase (EC 5.4.2.1, 5.4.2.12, 5.4.2.4), encoded by pgm [PA14_67770]. Rhea 15901, 15902; KEGG R01518; MetaNetX MNXR4195.
- ATP + D-Fructose <=> ADP + D-fructose-6-phosphate in the default. Hexokinase (D-fructose:ATP) (EC 2.7.1.1, 2.7.1.4), encoded by mtlZ [PA14_34340]. Rhea 16125, 16126; KEGG R00760; MetaNetX MNXR79250.
- beta-D-Glucose 6-phosphate <=> D-fructose-6-phosphate in the default. beta-D-Glucose 6-phosphate ketol-isomerase (EC 5.3.1.9), encoded by pgi [PA14_62620]. KEGG R03321; MetaNetX MNXR31472.
- D-glucose-6-phosphate <=> D-fructose-6-phosphate in the default. Glucose-6-phosphate isomerase (EC 5.3.1.9), encoded by pgi [PA14_62620]. KEGG R00771; MetaNetX MNXR83637.
- ATP + D-Glucose => ADP + beta-D-Glucose 6-phosphate in the default. Glucokinase (EC 2.7.1.1, 2.7.1.2), encoded by glk [PA14_22930]. MetaNetX MNXR2720. * JCT 02/17/14 I suggest that this reaction is irreversible
- ATP + D-Glucose => ADP + D-glucose-6-phosphate in the default. Hexokinase (D-glucose:ATP) (EC 2.7.1.1, 2.7.1.2), encoded by glk [PA14_22930]. Rhea 17825, 17826; KEGG R00299; MetaNetX MNXR69234. * JCT 02/17/14 I suggest that this reaction is irreversible similar to rxn09502
- Glucose-1-phosphate <=> D-glucose-6-phosphate in the default. phosphoglucomutase (EC 5.4.2.2, 5.4.2.5), encoded by algC [PA14_70270]. KEGG R00959. *JAB 02/21/14 - removed PA5131 during LPS synthesis curation
- 2-Phospho-D-glycerate <=> H2O + Phosphoenolpyruvate in the default. Enolase (EC 4.2.1.11), encoded by eno [PA14_17320]. Rhea 10164, 10165; KEGG R00658; MetaNetX MNXR1898.
- H2O + D-fructose-1,6-bisphosphate => Phosphate + H+ + D-fructose-6-phosphate in the default. Fructose-bisphosphatase (EC 3.1.3.11), encoded by fbp [PA14_67490]. KEGG R00762; MetaNetX MNXR82809. *JCT 02/17/14 Changed back to irreversible since the enzyme catalyzing the backward reaction is not present in Pseudomonas spp. // *JAB 01/18/14 - changed to reversible based on comparison with J2315 for peptidoglycan synthesis
- ATP + Oxaloacetate + H+ => ADP + CO2 + Phosphoenolpyruvate in the default. Phosphoenolpyruvate carboxykinase (EC 4.1.1.49), encoded by pckA [PA14_68580]. Rhea 18617, 18618; KEGG R00341; MetaNetX MNXR4383.

Genes: gapB, gapA, lldD, lldA, adhA, exaA, exaB, pgk, fda, mtlZ, glk, eno, pgi, tpiA, fbp, pgm, pckA, algC